Mada106 (Talon-Jost/SynCom): nitrate reduction IX (dissimilatory)
Organism: an organism or community that the file does not name
8 reactions and 2 genes.

reaction | equation | compartment | EC | gene rule | PMID
glycerol-3-phosphate dehydrogenase (menaquinone 7) | Glycerol-3-phosphate + Menaquinone 7 -> Glycerone-phosphate + mql7 | cytosol | 1.1.5.3 | - | -
sn-glycerol 3-phosphate:ubiquinone-8 oxidoreductase | Glycerol-3-phosphate + Ubiquinone-8 -> Glycerone-phosphate + Ubiquinol-8 | cytosol | 1.1.5.3 | - | -
glycerol-3-phosphate dehydrogenase (menaquinone-8) | Glycerol-3-phosphate + Menaquinone 8 -> Glycerone-phosphate + Menaquinol 8 | cytosol | 1.1.5.3 | - | -
anaerobic glycerol-3-phosphate dehydrogenase | Glycerol-3-phosphate + 2-Demethylmenaquinone 8 -> Glycerone-phosphate + 2-Demethylmenaquinol 8 | cytosol | 1.1.5.3 | - | -
NarA | Nitrate + Ubiquinol-8 -> H2O + Nitrite + Ubiquinone-8 | cytosol | 1.7.5.1 | gnl_DSMZ_unitig_0_quiver_consensus_2929422_2928019 and gnl_DSMZ_unitig_0_quiver_consensus_2933068_2929448 | -
glycerol-3-phosphate dehydrogenase (methylmenaquinone 7) | Glycerol-3-phosphate + methylmenaquinone 7 -> Glycerone-phosphate + methymenaquinol 7 | cytosol | 1.1.5.3 | - | -
sn-glycerol 3-phosphate:ubiquinone oxidoreductase | Glycerol-3-phosphate + Q -> Glycerone-phosphate + QH2 | cytosol | 1.1.5.3 | - | -
sn-glycerol 3-phosphate:quinone oxidoreductase | Glycerol-3-phosphate + Chinone -> Glycerone-phosphate + Quinol | cytosol | 1.1.5.3 | - | -

Genes: gnl_DSMZ_unitig_0_quiver_consensus_2929422_2928019, gnl_DSMZ_unitig_0_quiver_consensus_2933068_2929448